AGORA2 Bifidobacterium animalis lactis AD011: Nucleotide salvage pathway
Organism: Bifidobacterium animalis lactis AD011
4 reactions and 3 genes.

1. Adenine Phosphoribosyltransferase, EC 2.4.2.7, 2.4.2.8
   Adenine + 5-Phospho-alpha-D-ribose 1-diphosphate => AMP + Diphosphate  (cytosol)
   Genes: 442563.3.peg.1399
   Rhea 16612; KEGG R00190; MetaNetX MNXR95482

2. Guanine Phosphoribosyltransferase, EC 2.4.2.22, 2.4.2.7, 2.4.2.8
   Guanine + 5-Phospho-alpha-D-ribose 1-diphosphate => GMP + Diphosphate  (cytosol)
   Genes: 442563.3.peg.499
   Rhea 25427; KEGG R01229; MetaNetX MNXR100409

3. Hypoxanthine Phosphoribosyltransferase (Hypoxanthine), EC 2.4.2.8
   Hypoxanthine + 5-Phospho-alpha-D-ribose 1-diphosphate => IMP + Diphosphate  (cytosol)
   Genes: 442563.3.peg.499
   Rhea 17976; KEGG R01132; MetaNetX MNXR100752

4. uracil phosphoribosyltransferase, EC 2.4.2.9
   5-Phospho-alpha-D-ribose 1-diphosphate + uracil => Diphosphate + UMP  (cytosol)
   Genes: 442563.3.peg.197
   KEGG R00966; MetaNetX MNXR105142